One subsystem of iCre1355_hetero (FarukEfe/McMasterU-iGEM-2025-Modelling), a genome-scale metabolic model of Chlamydomonas reinhardtii: 25 reactions and 23 genes.

reaction | equation | compartment | EC | gene rule | PMID
succinyl-CoA ligase (GDP-forming) | CoA + GTP + Succinate <=> GDP + Phosphate + Succinyl-CoA | mitochondria | - | Cre17.g703700.t1.1 and Cre03.g193850.t1.2 | -
2-oxoglutarate dehydrogenase E2 component | CoA + S-Succinyldihydrolipoamide + H+ <=> Dihydrolipoamide + Succinyl-CoA | mitochondria | 2.3.1.61 | Cre07.g343700.t1.2 or Cre07.g343433.t1.1 | -
succinyl-CoA ligase (ADP-forming) | ATP + CoA + Succinate + H+ <=> ADP + Phosphate + Succinyl-CoA | mitochondria | 6.2.1.5 | Cre17.g703700.t1.1 and Cre03.g193850.t1.2 | -
citrate synthase, mitochondrial | Acetyl-CoA + H2O + Oxaloacetate => Citrate + CoA + H+ | mitochondria | 2.3.3.1, 2.3.3.16, 2.3.3.3 | Cre12.g514750.t1.2 | -
Aconitate hydratase, mitochondrial | Citrate <=> Isocitrate | mitochondria | 4.2.1.3 | Cre01.g042750.t1.2 | -
isocitrate dehydrogenase (NAD) | Isocitrate + NAD+ => 2-Oxoglutarate + CO2 + NADH | mitochondria | - | Cre17.g728800.t1.2 | -
2-oxoglutarate dehydrogenase E1 component | 2-Oxoglutarate + H+ + Lipoamide => CO2 + S-Succinyldihydrolipoamide | mitochondria | - | Cre12.g537200.t1.2 | -
citrate synthase, glyoxysomal | Acetyl-CoA + H2O + Oxaloacetate => Citrate + CoA + H+ | glyoxysome | - | Cre03.g149100.t1.2 | -
Aconitate hydratase, glyoxysome | Citrate <=> Isocitrate | glyoxysome | 4.2.1.3 | - | -
Pyruvate carboxylase | ATP + Bicarbonate + Pyruvate => ADP + H+ + Oxaloacetate + Phosphate | cytosol | - | Cre06.g258700.t1.1 | -
citrate synthase | Acetyl-CoA + H2O + Oxaloacetate => Citrate + CoA + H+ | cytosol | 2.3.3.1, 2.3.3.16, 2.3.3.3 | - | -
aconitate hydratase | Citrate <=> Isocitrate | cytosol | 4.2.1.3 | - | -
isocitrate dehydrogenase (NAD) | Isocitrate + NAD+ => 2-Oxoglutarate + CO2 + NADH | cytosol | - | Cre02.g143250.t1.2 | -
isocitrate dehydrogenase (NADP) | Isocitrate + NADP+ <=> 2-Oxoglutarate + CO2 + NADPH | cytosol | - | Cre04.g214500.t1.1 | -
phosphoenolpyruvate carboxykinase | ATP + Oxaloacetate => ADP + CO2 + Phosphoenolpyruvate | cytosol | 4.1.1.49 | Cre02.g141400.t1.2 | -
malate dehydrogenase, chloroplast | H+ + NADH + Oxaloacetate <=> L-Malate + NAD+ | chloroplast | 1.1.1.299, 1.1.1.37 | Cre03.g194850.t1.2 or Cre09.g410700.t1.2 | -
malate dehydrogenase, mitochondrial | H+ + NADH + Oxaloacetate <=> L-Malate + NAD+ | mitochondria | 1.1.1.299, 1.1.1.37 | Cre02.g145800.t1.2 | -
fumarate hydratase | Fumarate + H2O <=> L-Malate | mitochondria | 4.2.1.2 | Cre01.g020223.t1.1 or Cre06.g254400.t1.1 | -
malate dehydrogenase (NAD) | H+ + NADH + Oxaloacetate <=> L-Malate + NAD+ | glyoxysome | - | Cre10.g423250.t1.2 | -
Isocitrate dehydrogenase (NADP+), reversible | Isocitrate + NADP+ <=> 2-Oxoglutarate + CO2 + NADPH | chloroplast | 1.1.1.42 | - | -
succinate dehydrogenase (ubiquinone) | Succinate + Ubiquinone <=> Fumarate + Ubiquinol | mitochondria | - | Cre14.g619133.t1.1 and Cre06.g264200.t1.2 | -
succinate dehydrogenase Complex II | FAD + Succinate => FADH2 + Fumarate | mitochondria | - | Cre01.g020350.t1.2 | -
phosphoenolpyruvate carboxykinase, mitochondria | ATP + Oxaloacetate => ADP + CO2 + Phosphoenolpyruvate | mitochondria | 4.1.1.49 | Cre02.g141400.t1.2 | -
malate dehydrogenase (NADP) | L-Malate + NADP+ => H+ + NADPH + Oxaloacetate | flagellum | 1.1.1.299, 1.1.1.82 | Cre09.g410700.t1.2 | -
malate dehydrogenase, flagellar | H+ + NADH + Oxaloacetate <=> L-Malate + NAD+ | flagellum | 1.1.1.299, 1.1.1.37 | Cre12.g483950.t1.2 | -

Genes: Cre07.g343700.t1.2, Cre07.g343433.t1.1, Cre17.g703700.t1.1, Cre03.g193850.t1.2, Cre12.g537200.t1.2, Cre12.g514750.t1.2, Cre03.g149100.t1.2, Cre17.g728800.t1.2, Cre09.g410700.t1.2, Cre02.g143250.t1.2, Cre06.g258700.t1.1, Cre12.g483950.t1.2, Cre03.g194850.t1.2, Cre02.g145800.t1.2, Cre10.g423250.t1.2, Cre01.g042750.t1.2, Cre01.g020223.t1.1, Cre06.g254400.t1.1, Cre04.g214500.t1.1, Cre14.g619133.t1.1, Cre06.g264200.t1.2, Cre01.g020350.t1.2, Cre02.g141400.t1.2

Subsystem: TCA cycle